# Metabolic pathways - Tatumella sp. TA1 (part 2 of 4)
KEGG pathway tatu01100
Organism: Tatumella sp. TA1 (Prokaryotes > Bacteria > Enterobacteria > Tatumella)
The steps and any description are KEGG's general ones. This genome's genes are matched to them by orthology.
Only part of this genome's gene assignments is listed here.

Pentose phosphate pathway, oxidative phase, glucose-6P => ribulose-5P (module M00006, complete in this genome):
(1) beta-D-Glucose 6-phosphate <=> D-Glucono-1,5-lactone 6-phosphate. beta-D-Glucose 6-phosphate + NADP+ <=> D-Glucono-1,5-lactone 6-phosphate + NADPH + H+ (R02736, EC 1.1.1.363, 1.1.1.49). Catalysed by glucose-6-phosphate 1-dehydrogenase: zwf (EFZ10_06650). Alternatively: beta-D-Glucose 6-phosphate + NAD+ <=> D-Glucono-1,5-lactone 6-phosphate + NADH + H+ (R10907, EC 1.1.1.363). Catalysed by glucose-6-phosphate 1-dehydrogenase: zwf.
(2) D-Glucono-1,5-lactone 6-phosphate <=> 6-Phospho-D-gluconate. D-Glucono-1,5-lactone 6-phosphate + H2O <=> 6-Phospho-D-gluconate (R02035, EC 3.1.1.31). Catalysed by 6-phosphogluconolactonase: EFZ10_10175.
(3) 6-Phospho-D-gluconate <=> D-Ribulose 5-phosphate. 6-Phospho-D-gluconate + NADP+ <=> D-Ribulose 5-phosphate + CO2 + NADPH + H+ (R01528, EC 1.1.1.44). Catalysed by 6-phosphogluconate dehydrogenase: gndA (EFZ10_09100). Alternatively: 6-Phospho-D-gluconate + NAD+ <=> D-Ribulose 5-phosphate + CO2 + NADH + H+ (R10221, EC 1.1.1.343). Catalysed by 6-phosphogluconate dehydrogenase: gndA.

Pyridoxal phosphate biosynthesis, erythrose-4P => pyridoxal-P (module M00124, complete in this genome):
(1) D-Erythrose 4-phosphate <=> 4-Phospho-D-erythronate. Reaction R01825.
(2) 4-Phospho-D-erythronate <=> 2-Oxo-3-hydroxy-4-phosphobutanoate. 4-Phospho-D-erythronate + NAD+ <=> 2-Oxo-3-hydroxy-4-phosphobutanoate + NADH + H+ (R04210, EC 1.1.1.290). Catalysed by erythronate-4-phosphate dehydrogenase: pdxB (EFZ10_09600).
(3) 2-Oxo-3-hydroxy-4-phosphobutanoate <=> O-Phospho-4-hydroxy-L-threonine. O-Phospho-4-hydroxy-L-threonine + 2-Oxoglutarate <=> 2-Oxo-3-hydroxy-4-phosphobutanoate + L-Glutamate (R05085, EC 2.6.1.52). Catalysed by phosphoserine aminotransferase: serC (EFZ10_05080).
(4) O-Phospho-4-hydroxy-L-threonine <=> 2-Amino-3-oxo-4-phosphonooxybutyrate. O-Phospho-4-hydroxy-L-threonine + NAD+ <=> 2-Amino-3-oxo-4-phosphonooxybutyrate + NADH + H+ (R05681, EC 1.1.1.262). Catalysed by 4-hydroxythreonine-4-phosphate dehydrogenase: pdxA (EFZ10_02820).
(5) 2-Amino-3-oxo-4-phosphonooxybutyrate <=> 3-Amino-2-oxopropyl phosphate. 2-Amino-3-oxo-4-phosphonooxybutyrate <=> 3-Amino-2-oxopropyl phosphate + CO2 (R07406, EC 1.1.1.262). Catalysed by 4-hydroxythreonine-4-phosphate dehydrogenase: pdxA.
(6) 3-Amino-2-oxopropyl phosphate <=> Pyridoxine phosphate. Reaction R05838.
(7) Pyridoxine phosphate <=> Pyridoxal phosphate. Pyridoxine phosphate + Oxygen <=> Hydrogen peroxide + Pyridoxal phosphate (R00278, EC 1.4.3.5). Catalysed by pyridoxamine 5'-phosphate oxidase: pdxH (EFZ10_07750).

Shikimate pathway, phosphoenolpyruvate + erythrose-4P => chorismate (module M00022, complete in this genome):
(1) Phosphoenolpyruvate + D-Erythrose 4-phosphate <=> 2-Dehydro-3-deoxy-D-arabino-heptonate 7-phosphate. Phosphoenolpyruvate + D-Erythrose 4-phosphate + H2O <=> 2-Dehydro-3-deoxy-D-arabino-heptonate 7-phosphate + Orthophosphate (R01826, EC 2.5.1.54). Catalysed by 3-deoxy-7-phosphoheptulonate synthase: EFZ10_04695.
(2) 2-Dehydro-3-deoxy-D-arabino-heptonate 7-phosphate <=> 3-Dehydroquinate. Reaction R03083.
(3) 3-Dehydroquinate <=> 3-Dehydroshikimate. 3-Dehydroquinate <=> 3-Dehydroshikimate + H2O (R03084, EC 4.2.1.10). Catalysed by 3-dehydroquinate dehydratase II: aroQ (EFZ10_01165).
(4) 3-Dehydroshikimate <=> Shikimate. Reaction R02413.
(5) Shikimate <=> Shikimate 3-phosphate. ATP + Shikimate <=> ADP + Shikimate 3-phosphate (R02412, EC 2.7.1.71). Catalysed by shikimate kinase: aroK (EFZ10_00340), aroL (EFZ10_03720).
(6) Shikimate 3-phosphate <=> 5-O-(1-Carboxyvinyl)-3-phosphoshikimate. Phosphoenolpyruvate + Shikimate 3-phosphate <=> Orthophosphate + 5-O-(1-Carboxyvinyl)-3-phosphoshikimate (R03460, EC 2.5.1.19). Catalysed by 3-phosphoshikimate 1-carboxyvinyltransferase: aroA (EFZ10_05085).
(7) 5-O-(1-Carboxyvinyl)-3-phosphoshikimate <=> Chorismate. Reaction R01714.

Gluconeogenesis, oxaloacetate => fructose-6P (module M00003, complete in this genome):
(1) Oxaloacetate <=> Phosphoenolpyruvate. ATP + Oxaloacetate <=> ADP + Phosphoenolpyruvate + CO2 (R00341, EC 4.1.1.49). Catalysed by phosphoenolpyruvate carboxykinase (ATP): pckA (EFZ10_00275).
(2) Phosphoenolpyruvate <=> 2-Phospho-D-glycerate. Reaction R00658.
(3) 2-Phospho-D-glycerate <=> 3-Phospho-D-glycerate (R01518, EC 5.4.2.11). Catalysed by 2,3-bisphosphoglycerate-dependent phosphoglycerate mutase: gpmB (EFZ10_02685).
(4) 3-Phospho-D-glycerate <=> 3-Phospho-D-glyceroyl phosphate. Reaction R01512.
(5) 3-Phospho-D-glyceroyl phosphate <=> D-Glyceraldehyde 3-phosphate. D-Glyceraldehyde 3-phosphate + Orthophosphate + NAD+ <=> 3-Phospho-D-glyceroyl phosphate + NADH + H+ (R01061, EC 1.2.1.12). Catalysed by glyceraldehyde 3-phosphate dehydrogenase (phosphorylating): EFZ10_06860.
(6) D-Glyceraldehyde 3-phosphate <=> Glycerone phosphate. Reaction R01015.
(7) Glycerone phosphate + D-Glyceraldehyde 3-phosphate <=> D-Fructose 1,6-bisphosphate. Reaction R01068.
(8) D-Fructose 1,6-bisphosphate <=> D-Fructose 6-phosphate. D-Fructose 1,6-bisphosphate + H2O <=> D-Fructose 6-phosphate + Orthophosphate (R00762, EC 3.1.3.11). Catalysed by fructose-1,6-bisphosphatase II: glpX (EFZ10_15240); fructose-1,6-bisphosphatase I: EFZ10_02410.

Pentose phosphate pathway, non-oxidative phase, fructose-6P => ribose-5P (module M00007, complete in this genome):
(1) D-Fructose 6-phosphate + D-Glyceraldehyde 3-phosphate <=> D-Erythrose 4-phosphate + D-Xylulose 5-phosphate (R01067, EC 2.2.1.1). Catalysed by transketolase: tkt (EFZ10_12480).
(2) D-Erythrose 4-phosphate + D-Fructose 6-phosphate <=> Sedoheptulose 7-phosphate + D-Glyceraldehyde 3-phosphate. Sedoheptulose 7-phosphate + D-Glyceraldehyde 3-phosphate <=> D-Erythrose 4-phosphate + D-Fructose 6-phosphate (R08575, EC 2.2.1.2). Catalysed by transaldolase: tal (EFZ10_02730).
(3) Sedoheptulose 7-phosphate + D-Glyceraldehyde 3-phosphate <=> D-Ribose 5-phosphate + D-Xylulose 5-phosphate (R01641, EC 2.2.1.1). Catalysed by transketolase: tkt.
(4) D-Xylulose 5-phosphate <=> D-Ribulose 5-phosphate. Reaction R01529.
(5) D-Ribulose 5-phosphate <=> D-Ribose 5-phosphate. D-Ribose 5-phosphate <=> D-Ribulose 5-phosphate (R01056, EC 5.3.1.6). Catalysed by ribose 5-phosphate isomerase A: rpiA (EFZ10_12440).

Leucine biosynthesis, 2-oxoisovalerate => 2-oxoisocaproate (module M00432, complete in this genome):
(1) 3-Methyl-2-oxobutanoic acid + Acetyl-CoA <=> alpha-Isopropylmalate. alpha-Isopropylmalate + CoA <=> Acetyl-CoA + 3-Methyl-2-oxobutanoic acid + H2O (R01213, EC 2.3.3.13). Catalysed by 2-isopropylmalate synthase: EFZ10_02980.
(2) alpha-Isopropylmalate => (2R,3S)-3-Isopropylmalate. alpha-Isopropylmalate <=> 2-Isopropylmaleate + H2O (R03968, EC 4.2.1.33). Catalysed by 3-isopropylmalate/(R)-2-methylmalate dehydratase large subunit: leuC (EFZ10_02970); 3-isopropylmalate/(R)-2-methylmalate dehydratase small subunit: leuD (EFZ10_02965). Then: (2R,3S)-3-Isopropylmalate <=> 2-Isopropylmaleate + H2O (R04001, EC 4.2.1.33). Catalysed by 3-isopropylmalate/(R)-2-methylmalate dehydratase large subunit: leuC; 3-isopropylmalate/(R)-2-methylmalate dehydratase small subunit: leuD.
(3) (2R,3S)-3-Isopropylmalate <=> 4-Methyl-2-oxopentanoate. (2R,3S)-3-Isopropylmalate + NAD+ <=> (2S)-2-Isopropyl-3-oxosuccinate + NADH + H+ (R04426, EC 1.1.1.85). Catalysed by 3-isopropylmalate dehydrogenase: leuB (EFZ10_02975). Then: 4-Methyl-2-oxopentanoate + CO2 <=> (2S)-2-Isopropyl-3-oxosuccinate (R01652). Non-enzymatic.

dTDP-L-Rha biosynthesis, Glc-1P => dTDP-L-Rha (module M00793, complete in this genome):
(1) D-Glucose 1-phosphate <=> dTDP-glucose. dTTP + D-Glucose 1-phosphate <=> Diphosphate + dTDP-glucose (R02328, EC 2.7.7.24). Catalysed by glucose-1-phosphate thymidylyltransferase: rfbA (EFZ10_12185), rfbA (EFZ10_12265).
(2) dTDP-glucose <=> dTDP-4-oxo-6-deoxy-D-glucose. dTDP-glucose <=> dTDP-4-oxo-6-deoxy-D-glucose + H2O (R06513, EC 4.2.1.46). Catalysed by dTDP-glucose 4,6-dehydratase: rfbB (EFZ10_12190).
(3) dTDP-4-oxo-6-deoxy-D-glucose <=> dTDP-4-dehydro-beta-L-rhamnose (R06514, EC 5.1.3.13). Catalysed by dTDP-4-dehydrorhamnose 3,5-epimerase: rfbC (EFZ10_12260).
(4) dTDP-4-dehydro-beta-L-rhamnose <=> dTDP-L-rhamnose. dTDP-L-rhamnose + NADP+ <=> dTDP-4-dehydro-beta-L-rhamnose + NADPH + H+ (R02777, EC 1.1.1.133). Catalysed by dTDP-4-dehydrorhamnose reductase: rfbD (EFZ10_12225).

Lipoic acid biosynthesis, plants and bacteria, octanoyl-ACP => dihydrolipoyl-E2/H (module M00881, complete in this genome):
(1) Octanoyl-[acp] <=> [Lipoyl-carrier protein E2]-N6-octanoyl-L-lysine. Octanoyl-[acp] + Lipoyl-carrier protein E2 <=> [Lipoyl-carrier protein E2]-N6-octanoyl-L-lysine + Acyl-carrier protein (R12427, EC 2.3.1.181). Catalysed by lipoyl(octanoyl) transferase: lipB (EFZ10_04310).
(2) [Lipoyl-carrier protein E2]-N6-octanoyl-L-lysine <=> Enzyme N6-(dihydrolipoyl)lysine. [Lipoyl-carrier protein E2]-N6-octanoyl-L-lysine + [Fe-S] cluster scaffold protein carrying a [4Fe-4S]2+ cluster + 2 S-Adenosyl-L-methionine + 2 Reduced [2Fe-2S] ferredoxin + 8 H+ <=> Enzyme N6-(dihydrolipoyl)lysine + [Fe-S] cluster scaffold protein + 2 Hydrogen sulfide + 4 Fe2+ + 2 L-Methionine + 2 5'-Deoxyadenosine + 2 Oxidized [2Fe-2S] ferredoxin (R12423, EC 2.8.1.8). Catalysed by lipoyl synthase: lipA (EFZ10_04305).
(3) From the substrate of step 1: Octanoyl-[acp] <=> [Glycine cleavage system H]-N6-octanoyl-L-lysine. Octanoyl-[acp] + Glycine cleavage system H <=> [Glycine cleavage system H]-N6-octanoyl-L-lysine + Acyl-carrier protein (R12428, EC 2.3.1.181). Catalysed by lipoyl(octanoyl) transferase: lipB.
(4) [Glycine cleavage system H]-N6-octanoyl-L-lysine <=> Dihydrolipoylprotein. [Glycine cleavage system H]-N6-octanoyl-L-lysine + [Fe-S] cluster scaffold protein carrying a [4Fe-4S]2+ cluster + 2 S-Adenosyl-L-methionine + 2 Reduced [2Fe-2S] ferredoxin + 8 H+ <=> Dihydrolipoylprotein + [Fe-S] cluster scaffold protein + 2 Hydrogen sulfide + 4 Fe2+ + 2 L-Methionine + 2 5'-Deoxyadenosine + 2 Oxidized [2Fe-2S] ferredoxin (R12424, EC 2.8.1.8). Catalysed by lipoyl synthase: lipA.

UDP-MurNAc biosynthesis, Fru-6P => UDP-MurNAc (module M00995, complete in this genome):
(1) D-Fructose 6-phosphate <=> D-Glucosamine 6-phosphate. L-Glutamine + D-Fructose 6-phosphate <=> L-Glutamate + D-Glucosamine 6-phosphate (R00768, EC 2.6.1.16). Catalysed by glutamine---fructose-6-phosphate transaminase (isomerizing): glmS (EFZ10_15840).
(2) D-Glucosamine 6-phosphate <=> alpha-D-Glucosamine 1-phosphate. Reaction R02060.
(3) alpha-D-Glucosamine 1-phosphate <=> N-Acetyl-alpha-D-glucosamine 1-phosphate. Acetyl-CoA + alpha-D-Glucosamine 1-phosphate <=> CoA + N-Acetyl-alpha-D-glucosamine 1-phosphate (R05332, EC 2.3.1.157). Catalysed by bifunctional UDP-N-acetylglucosamine pyrophosphorylase / glucosamine-1-phosphate N-acetyltransferase: glmU (EFZ10_15845).
(4) N-Acetyl-alpha-D-glucosamine 1-phosphate <=> UDP-N-acetyl-alpha-D-glucosamine. UTP + N-Acetyl-alpha-D-glucosamine 1-phosphate <=> Diphosphate + UDP-N-acetyl-alpha-D-glucosamine (R00416, EC 2.7.7.23). Catalysed by bifunctional UDP-N-acetylglucosamine pyrophosphorylase / glucosamine-1-phosphate N-acetyltransferase: glmU.
(5) UDP-N-acetyl-alpha-D-glucosamine <=> UDP-N-acetyl-3-(1-carboxyvinyl)-D-glucosamine. Phosphoenolpyruvate + UDP-N-acetyl-alpha-D-glucosamine <=> UDP-N-acetyl-3-(1-carboxyvinyl)-D-glucosamine + Orthophosphate (R00660, EC 2.5.1.7). Catalysed by UDP-N-acetylglucosamine 1-carboxyvinyltransferase: murA (EFZ10_01370).
(6) UDP-N-acetyl-3-(1-carboxyvinyl)-D-glucosamine <=> UDP-N-acetylmuramate. Reaction R03191 or R03192.

Tyrosine biosynthesis, chorismate => HPP => tyrosine (module M00025, complete in this genome):
(1) Chorismate <=> Prephenate (R01715, EC 5.4.99.5). Catalysed by chorismate mutase / prephenate dehydrogenase: EFZ10_11225.
(2) Prephenate <=> 3-(4-Hydroxyphenyl)pyruvate. Prephenate + NAD+ <=> 3-(4-Hydroxyphenyl)pyruvate + CO2 + NADH + H+ (R01728, EC 1.3.1.12). Catalysed by chorismate mutase / prephenate dehydrogenase: EFZ10_11225.
(3) 3-(4-Hydroxyphenyl)pyruvate <=> L-Tyrosine. L-Tyrosine + 2-Oxoglutarate <=> 3-(4-Hydroxyphenyl)pyruvate + L-Glutamate (R00734, EC 2.6.1.1). Catalysed by aspartate aminotransferase: EFZ10_05180.

CMP-KDO biosynthesis, ribulose-5P => CMP-KDO (module M00063, complete in this genome):
(1) D-Ribulose 5-phosphate <=> D-Arabinose 5-phosphate. D-Arabinose 5-phosphate <=> D-Ribulose 5-phosphate (R01530, EC 5.3.1.13). Catalysed by arabinose-5-phosphate isomerase: kdsD (EFZ10_01330).
(2) D-Arabinose 5-phosphate <=> 3-Deoxy-D-manno-octulosonate 8-phosphate. Reaction R03254.
(3) 3-Deoxy-D-manno-octulosonate 8-phosphate <=> 3-Deoxy-D-manno-octulosonate. 3-Deoxy-D-manno-octulosonate 8-phosphate + H2O <=> 3-Deoxy-D-manno-octulosonate + Orthophosphate (R03350, EC 3.1.3.45). Catalysed by 3-deoxy-D-manno-octulosonate 8-phosphate phosphatase (KDO 8-P phosphatase): kdsC (EFZ10_01325).
(4) 3-Deoxy-D-manno-octulosonate <=> CMP-3-deoxy-D-manno-octulosonate. CTP + 3-Deoxy-D-manno-octulosonate <=> Diphosphate + CMP-3-deoxy-D-manno-octulosonate (R03351, EC 2.7.7.38). Catalysed by 3-deoxy-manno-octulosonate cytidylyltransferase (CMP-KDO synthetase): EFZ10_05135.

Biotin biosynthesis, pimeloyl-ACP/CoA => biotin (module M00123, complete in this genome):
(1) Pimeloyl-[acyl-carrier protein] <=> 8-Amino-7-oxononanoate. Pimeloyl-[acyl-carrier protein] + L-Alanine <=> 8-Amino-7-oxononanoate + Acyl-carrier protein + CO2 (R10124, EC 2.3.1.47). Catalysed by 8-amino-7-oxononanoate synthase: bioF (EFZ10_04755).
(2) New starting compound: Pimeloyl-CoA <=> 8-Amino-7-oxononanoate. Pimeloyl-CoA + L-Alanine <=> 8-Amino-7-oxononanoate + CoA + CO2 (R03210, EC 2.3.1.47). Catalysed by 8-amino-7-oxononanoate synthase: bioF.
(3) 8-Amino-7-oxononanoate <=> 7,8-Diaminononanoate. Reaction R03231.
(4) 7,8-Diaminononanoate <=> Dethiobiotin. ATP + 7,8-Diaminononanoate + CO2 <=> ADP + Orthophosphate + Dethiobiotin (R03182, EC 6.3.3.3). Catalysed by dethiobiotin synthetase: bioD (EFZ10_04765).
(5) Dethiobiotin <=> Biotin. Reaction R01078.

Assimilatory sulfate reduction, sulfate => H2S (module M00176, complete in this genome):
(1) Sulfate <=> Adenylyl sulfate. ATP + Sulfate <=> Diphosphate + Adenylyl sulfate (R00529, EC 2.7.7.4). Catalysed by sulfate adenylyltransferase subunit 1: cysN (EFZ10_03230); sulfate adenylyltransferase subunit 2: cysD (EFZ10_03225).
(2) Adenylyl sulfate <=> 3'-Phosphoadenylyl sulfate. ATP + Adenylyl sulfate <=> ADP + 3'-Phosphoadenylyl sulfate (R00509, EC 2.7.1.25). Catalysed by adenylylsulfate kinase: cysC (EFZ10_03235).
(3) 3'-Phosphoadenylyl sulfate <=> Sulfite. Reaction R02021.
(4) Sulfite <=> Hydrogen sulfide. Hydrogen sulfide + 3 NADP+ + 3 H2O <=> Sulfite + 3 NADPH + 3 H+ (R00858, EC 1.8.1.2). Catalysed by sulfite reductase (NADPH) hemoprotein beta-component: cysI (EFZ10_03205).

Galactose degradation, Leloir pathway, galactose => alpha-D-glucose-1P (module M00632, complete in this genome):
(1) D-Galactose <=> alpha-D-Galactose (R10619, EC 5.1.3.3). Catalysed by aldose 1-epimerase: EFZ10_04705.
(2) alpha-D-Galactose <=> alpha-D-Galactose 1-phosphate. Reaction R01092.
(3) alpha-D-Galactose 1-phosphate + UDP-glucose <=> UDP-alpha-D-galactose + D-Glucose 1-phosphate. UDP-glucose + alpha-D-Galactose 1-phosphate <=> D-Glucose 1-phosphate + UDP-alpha-D-galactose (R00955, EC 2.7.7.12). Catalysed by UDPglucose--hexose-1-phosphate uridylyltransferase: galT (EFZ10_04715).
(4) UDP-alpha-D-galactose <=> UDP-glucose. UDP-glucose <=> UDP-alpha-D-galactose (R00291, EC 5.1.3.2). Catalysed by UDP-glucose 4-epimerase: galE (EFZ10_09105).

Und-P-alpha-L-Ara4N biosynthesis, UDP-Glc => UDP-L-Ara4FN => Und-P-alpha-L-Ara4N (module M00761, complete in this genome):
(1) UDP-glucose <=> UDP-glucuronate. Reaction R00286.
(2) UDP-glucuronate <=> UDP-L-Ara4O. UDP-glucuronate + NAD+ <=> UDP-L-Ara4O + CO2 + NADH + H+ (R07658, EC 1.1.1.305). Catalysed by UDP-4-amino-4-deoxy-L-arabinose formyltransferase / UDP-glucuronic acid dehydrogenase (UDP-4-keto-hexauronic acid decarboxylating): arnA (EFZ10_01550).
(3) UDP-L-Ara4O <=> UDP-L-Ara4N. UDP-L-Ara4O + L-Glutamate <=> UDP-L-Ara4N + 2-Oxoglutarate (R07659, EC 2.6.1.87). Catalysed by UDP-4-amino-4-deoxy-L-arabinose-oxoglutarate aminotransferase: EFZ10_01560.
(4) UDP-L-Ara4N <=> UDP-L-Ara4FN. 10-Formyltetrahydrofolate + UDP-L-Ara4N <=> Tetrahydrofolate + UDP-L-Ara4FN (R07660, EC 2.1.2.13). Catalysed by UDP-4-amino-4-deoxy-L-arabinose formyltransferase / UDP-glucuronic acid dehydrogenase (UDP-4-keto-hexauronic acid decarboxylating): arnA.
(5) UDP-L-Ara4FN <=> Undecaprenyl phosphate alpha-L-Ara4FN. Reaction R07661.
(6) Undecaprenyl phosphate alpha-L-Ara4FN <=> Undecaprenyl phosphate alpha-L-Ara4N. Reaction R07662.

Cysteine biosynthesis, serine => cysteine (module M00021, complete in this genome):
(1) L-Serine <=> O-Acetyl-L-serine. L-Serine + Acetyl-CoA <=> O-Acetyl-L-serine + CoA (R00586, EC 2.3.1.30). Catalysed by serine O-acetyltransferase: EFZ10_16305.
(2) O-Acetyl-L-serine + Hydrogen sulfide <=> L-Cysteine. O-Acetyl-L-serine + Hydrogen sulfide <=> L-Cysteine + Acetate (R00897, EC 2.5.1.47). Catalysed by cysteine synthase: cysK (EFZ10_09990).

UDP-Glc biosynthesis, Glc => UDP-Glc (module M00549, complete in this genome):
(1) alpha-D-Glucose <=> alpha-D-Glucose 6-phosphate. ATP + alpha-D-Glucose <=> ADP + alpha-D-Glucose 6-phosphate (R01786, EC 2.7.1.2). Catalysed by glucokinase: EFZ10_09880.
(2) alpha-D-Glucose 6-phosphate <=> D-Glucose 1-phosphate. Reaction R00959.
(3) D-Glucose 1-phosphate <=> UDP-glucose. UTP + D-Glucose 1-phosphate <=> Diphosphate + UDP-glucose (R00289, EC 2.7.7.9). Catalysed by UTP--glucose-1-phosphate uridylyltransferase: galU (EFZ10_06920), galF (EFZ10_09110).

Phosphatidylethanolamine (PE) biosynthesis, PA => PS => PE (module M00093, complete in this genome):
(1) Phosphatidate <=> CDP-diacylglycerol. Reaction R01799.
(2) CDP-diacylglycerol <=> Phosphatidylserine. CDP-diacylglycerol + L-Serine <=> CMP + Phosphatidylserine (R01800, EC 2.7.8.8). Catalysed by CDP-diacylglycerol---serine O-phosphatidyltransferase: EFZ10_11435.
(3) Phosphatidylserine <=> Phosphatidylethanolamine. Phosphatidylserine <=> Phosphatidylethanolamine + CO2 (R02055, EC 4.1.1.65). Catalysed by phosphatidylserine decarboxylase: psd (EFZ10_02230).

Thiamine salvage pathway, HMP/HET => TMP (module M00899, complete in this genome):
(1) 5-(2-Hydroxyethyl)-4-methylthiazole <=> 4-Methyl-5-(2-phosphooxyethyl)thiazole. Reaction R04448.
(2) New starting compound: 4-Amino-5-hydroxymethyl-2-methylpyrimidine <=> 4-Amino-2-methyl-5-(phosphooxymethyl)pyrimidine. ATP + 4-Amino-5-hydroxymethyl-2-methylpyrimidine <=> ADP + 4-Amino-2-methyl-5-(phosphooxymethyl)pyrimidine (R03471, EC 2.7.1.49). Catalysed by hydroxymethylpyrimidine/phosphomethylpyrimidine kinase: thiD (EFZ10_09150).
(3) 4-Amino-2-methyl-5-(phosphooxymethyl)pyrimidine <=> 4-Amino-5-hydroxymethyl-2-methylpyrimidine diphosphate. ATP + 4-Amino-2-methyl-5-(phosphooxymethyl)pyrimidine <=> ADP + 4-Amino-5-hydroxymethyl-2-methylpyrimidine diphosphate (R04509, EC 2.7.4.7). Catalysed by hydroxymethylpyrimidine/phosphomethylpyrimidine kinase: thiD.
(4) 4-Amino-5-hydroxymethyl-2-methylpyrimidine diphosphate + 4-Methyl-5-(2-phosphooxyethyl)thiazole <=> Thiamin monophosphate. Reaction R03223.

Zeaxanthin biosynthesis, lycopene => beta-carotene => zeaxanthin (module M01045, complete in this genome):
(1) Lycopene <=> gamma-Carotene (R05341, EC 5.5.1.19). Catalysed by lycopene beta-cyclase: crtY (EFZ10_13610).
(2) gamma-Carotene <=> beta-Carotene (R03824, EC 5.5.1.19). Catalysed by lycopene beta-cyclase: crtY.
(3) beta-Carotene => beta-Cryptoxanthin. Reaction R07558.
(4) beta-Cryptoxanthin => Zeaxanthin. Reaction R07559.

Phenylacetate degradation, phenylaxetate => acetyl-CoA/succinyl-CoA (module M00878, partly present):
(1) Phenylacetic acid <=> Phenylacetyl-CoA. ATP + Phenylacetic acid + CoA <=> AMP + Diphosphate + Phenylacetyl-CoA (R02539, EC 6.2.1.30). Catalysed by phenylacetate-CoA ligase: paaF (EFZ10_15605).
(2) Phenylacetyl-CoA <=> 2-(1,2-Epoxy-1,2-dihydrophenyl)acetyl-CoA. Phenylacetyl-CoA + Oxygen + NADPH + H+ <=> 2-(1,2-Epoxy-1,2-dihydrophenyl)acetyl-CoA + H2O + NADP+ (R09838, EC 1.14.13.149). Catalysed by ring-1,2-phenylacetyl-CoA epoxidase subunit PaaB: EFZ10_15645; ring-1,2-phenylacetyl-CoA epoxidase subunit PaaC: paaI (EFZ10_15640); ring-1,2-phenylacetyl-CoA epoxidase subunit PaaD: paaJ (EFZ10_15635); ring-1,2-phenylacetyl-CoA epoxidase subunit PaaE: paaK (EFZ10_15630).
(3) 2-(1,2-Epoxy-1,2-dihydrophenyl)acetyl-CoA <=> 2-Oxepin-2(3H)-ylideneacetyl-CoA (R09837, EC 5.3.3.18). Catalysed by 2-(1,2-epoxy-1,2-dihydrophenyl)acetyl-CoA isomerase: paaB (EFZ10_15620).
(4) 2-Oxepin-2(3H)-ylideneacetyl-CoA <=> 3-Oxo-5,6-dehydrosuberyl-CoA semialdehyde. 2-Oxepin-2(3H)-ylideneacetyl-CoA + H2O <=> 3-Oxo-5,6-dehydrosuberyl-CoA semialdehyde (R09836, EC 3.3.2.12). Catalysed by oxepin-CoA hydrolase / 3-oxo-5,6-dehydrosuberyl-CoA semialdehyde dehydrogenase: paaZ (EFZ10_15655).
(5) 3-Oxo-5,6-dehydrosuberyl-CoA semialdehyde <=> 3-Oxo-5,6-dehydrosuberyl-CoA. 3-Oxo-5,6-dehydrosuberyl-CoA semialdehyde + NADP+ + H2O <=> 3-Oxo-5,6-dehydrosuberyl-CoA + NADPH + H+ (R09820, EC 1.2.1.91). Catalysed by oxepin-CoA hydrolase / 3-oxo-5,6-dehydrosuberyl-CoA semialdehyde dehydrogenase: paaZ.
(6) 3-Oxo-5,6-dehydrosuberyl-CoA <=> 5-Carboxy-2-pentenoyl-CoA. 3-Oxo-5,6-dehydrosuberyl-CoA + CoA <=> 5-Carboxy-2-pentenoyl-CoA + Acetyl-CoA (R09839, EC 2.3.1.223). Catalysed by 3-oxo-5,6-didehydrosuberyl-CoA/3-oxoadipyl-CoA thiolase: pcaF (EFZ10_15610); 2-(1,2-epoxy-1,2-dihydrophenyl)acetyl-CoA isomerase: paaB.
(7) 5-Carboxy-2-pentenoyl-CoA <=> (3S)-3-Hydroxyadipyl-CoA. Reaction R06942.
(8) (3S)-3-Hydroxyadipyl-CoA <=> 3-Oxoadipyl-CoA. (3S)-3-Hydroxyadipyl-CoA + NAD+ <=> 3-Oxoadipyl-CoA + NADH + H+ (R06941, EC 1.1.1.157). Catalysed by 3-hydroxybutyryl-CoA dehydrogenase: EFZ10_15615.
(9) 3-Oxoadipyl-CoA <=> Succinyl-CoA. Succinyl-CoA + Acetyl-CoA <=> CoA + 3-Oxoadipyl-CoA (R00829, EC 2.3.1.174). Catalysed by 3-oxo-5,6-didehydrosuberyl-CoA/3-oxoadipyl-CoA thiolase: pcaF.

Fatty acid biosynthesis, initiation (module M00082, partly present):
(1) Acetyl-CoA <=> Malonyl-CoA. ATP + Acetyl-CoA + HCO3- <=> ADP + Orthophosphate + Malonyl-CoA (R00742, EC 6.4.1.2). Catalysed by acetyl-CoA carboxylase, biotin carboxylase subunit: accC (EFZ10_01155); acetyl-CoA carboxylase carboxyl transferase subunit beta: accD (EFZ10_09580).
(2) Malonyl-CoA <=> Malonyl-[acyl-carrier protein]. Malonyl-CoA + Acyl-carrier protein <=> CoA + Malonyl-[acyl-carrier protein] (R01626, EC 2.3.1.39). Catalysed by [acyl-carrier-protein] S-malonyltransferase: fabD (EFZ10_05870).
(3) From the substrate of step 1: Acetyl-CoA <=> Acetyl-[acyl-carrier protein]. Reaction R01624.
(4) Acetyl-[acyl-carrier protein] + Malonyl-[acyl-carrier protein] <=> Acetoacetyl-[acp]. Reaction R04355 (fabF), as in step 1 of module M00083.
Alternative to steps 3-4: Acetyl-CoA + Malonyl-[acyl-carrier protein] <=> Acetoacetyl-[acp]. Acetyl-CoA + Malonyl-[acyl-carrier protein] <=> Acetoacetyl-[acp] + CoA + CO2 (R10707, EC 2.3.1.180). Catalysed by 3-oxoacyl-[acyl-carrier-protein] synthase III: EFZ10_05865.

Molybdenum cofactor biosynthesis, GTP => molybdenum cofactor (module M00880, partly present):
(1) GTP <=> (8S)-3',8-Cyclo-7,8-dihydroguanosine 5'-triphosphate. GTP + S-Adenosyl-L-methionine + Reduced acceptor <=> (8S)-3',8-Cyclo-7,8-dihydroguanosine 5'-triphosphate + 5'-Deoxyadenosine + L-Methionine + Acceptor (R09394, EC 4.1.99.22). Catalysed by GTP 3',8-cyclase: moaA (EFZ10_04785).
(2) (8S)-3',8-Cyclo-7,8-dihydroguanosine 5'-triphosphate <=> Precursor Z. (8S)-3',8-Cyclo-7,8-dihydroguanosine 5'-triphosphate + H2O <=> Precursor Z + Diphosphate (R11372, EC 4.6.1.17). Catalysed by cyclic pyranopterin monophosphate synthase: moaC (EFZ10_04795).
(3) Precursor Z <=> Molybdopterin. Precursor Z + 2 Thiocarboxy-[sulfur-carrier protein] <=> Molybdopterin + 2 Sulfur-carrier protein (R09395, EC 2.8.1.12). Catalysed by molybdopterin synthase catalytic subunit: moaE (EFZ10_04805).
(4) Molybdopterin <=> Adenylated molybdopterin. ATP + Molybdopterin <=> Diphosphate + Adenylated molybdopterin (R09726, EC 2.7.7.75). Catalysed by molybdopterin adenylyltransferase: moaB (EFZ10_04790).
(5) Adenylated molybdopterin <=> Molybdoenzyme molybdenum cofactor. Reaction R09735.

Adenine ribonucleotide degradation, AMP => Urate (module M00958, partly present):
(1) AMP <=> IMP. Reaction R00181.
(2) IMP <=> Inosine. IMP + H2O <=> Inosine + Orthophosphate (R01126, EC 3.1.3.5). Catalysed by 5'-nucleotidase: EFZ10_04445; 5'/3'-nucleotidase: surE (EFZ10_03265).
(3) From the substrate of step 1: AMP <=> Adenosine. AMP + H2O <=> Adenosine + Orthophosphate (R00183, EC 3.1.3.5). Catalysed by 5'-nucleotidase: EFZ10_04445; 5'/3'-nucleotidase: surE.
(4) Adenosine <=> Inosine. Adenosine + H2O <=> Inosine + Ammonia (R01560, EC 3.5.4.4). Catalysed by adenosine deaminase: EFZ10_07690; purine-nucleoside/S-methyl-5'-thioadenosine phosphorylase / adenosine deaminase: pgeF (EFZ10_11190).
(5) Inosine <=> Hypoxanthine. Inosine + Orthophosphate <=> Hypoxanthine + alpha-D-Ribose 1-phosphate (R01863, EC 2.4.2.1). Catalysed by purine-nucleoside phosphorylase: deoD (EFZ10_13175); purine-nucleoside/S-methyl-5'-thioadenosine phosphorylase / adenosine deaminase: pgeF.
(6) Hypoxanthine <=> Xanthine. Reaction R01768 or R01769.
(7) Xanthine <=> Urate. Reaction R02103 or R02107.

Isoleucine biosynthesis, pyruvate => 2-oxobutanoate (module M00535, partly present):
(1) Pyruvate <=> (R)-2-Methylmalate. Reaction R07399.
(2) (R)-2-Methylmalate <=> 2-Methylmaleate. (R)-2-Methylmalate <=> 2-Methylmaleate + H2O (R03896, EC 4.2.1.35). Catalysed by 3-isopropylmalate/(R)-2-methylmalate dehydratase large subunit: leuC; 3-isopropylmalate/(R)-2-methylmalate dehydratase small subunit: leuD.
(3) 2-Methylmaleate <=> D-erythro-3-Methylmalate. 2-Methylmaleate + H2O <=> D-erythro-3-Methylmalate (R03898, EC 4.2.1.35). Catalysed by 3-isopropylmalate/(R)-2-methylmalate dehydratase large subunit: leuC; 3-isopropylmalate/(R)-2-methylmalate dehydratase small subunit: leuD.
(4) D-erythro-3-Methylmalate <=> 2-Oxobutanoate. 2-Oxobutanoate + CO2 + NADH + H+ <=> D-erythro-3-Methylmalate + NAD+ (R00994, EC 1.1.1.85). Catalysed by 3-isopropylmalate dehydrogenase: leuB.

Glycine cleavage system (module M00621, partly present):
(1) Glycine + Lipoylprotein <=> [Protein]-S8-aminomethyldihydrolipoyllysine + CO2. Reaction R03425.
(2) [Protein]-S8-aminomethyldihydrolipoyllysine + Tetrahydrofolate <=> Dihydrolipoylprotein + 5,10-Methylenetetrahydrofolate + Ammonia (R04125, EC 2.1.2.10). Catalysed by glycine cleavage system T protein (aminomethyltransferase): gcvT (EFZ10_12390).
(3) Dihydrolipoylprotein <=> Lipoylprotein. Dihydrolipoylprotein + NAD+ <=> Lipoylprotein + NADH + H+ (R03815, EC 1.8.1.4). Catalysed by dihydrolipoyl dehydrogenase: lpdA.
(4) From the substrate of step 2: Glycine + Tetrahydrofolate <=> Ammonia + 5,10-Methylenetetrahydrofolate. Glycine + Tetrahydrofolate + NAD+ <=> 5,10-Methylenetetrahydrofolate + Ammonia + CO2 + NADH + H+ (R01221, EC 1.4.1.27). Catalysed by dihydrolipoyl dehydrogenase: lpdA; glycine cleavage system T protein (aminomethyltransferase): gcvT; glycine cleavage system H protein: gcvH (EFZ10_12385).

Guanine ribonucleotide degradation, GMP => Urate (module M00959, partly present):
(1) GMP <=> Guanosine. GMP + H2O <=> Guanosine + Orthophosphate (R01227, EC 3.1.3.5). Catalysed by 5'-nucleotidase: EFZ10_04445; 5'/3'-nucleotidase: surE.
(2) Guanosine <=> Guanine. Guanosine + Orthophosphate <=> Guanine + alpha-D-Ribose 1-phosphate (R02147, EC 2.4.2.1). Catalysed by purine-nucleoside phosphorylase: deoD; purine-nucleoside/S-methyl-5'-thioadenosine phosphorylase / adenosine deaminase: pgeF.
(3) Guanine <=> Xanthine. Guanine + H2O <=> Xanthine + Ammonia (R01676, EC 3.5.4.3). Catalysed by guanine deaminase: guaD (EFZ10_07335).
(4) Xanthine <=> Urate. Reaction R02103 or R02107.

Methionine degradation (module M00035, partly present):
(1) L-Methionine <=> S-Adenosyl-L-methionine. Orthophosphate + Diphosphate + S-Adenosyl-L-methionine <=> ATP + L-Methionine + H2O (R00177, EC 2.5.1.6). Catalysed by S-adenosylmethionine synthetase: metK (EFZ10_12500).
